Path2Models BMID000000141462: Carbon fixation in photosynthetic organisms
Organism: Cellulophaga lytica (strain ATCC 23178 / DSM 7489 / JCM 8516 / NBRC 14961 / NCIMB 1423 / VKM B-1433 / Cy l20)
19 reactions and 34 genes.
The model assigns no subsystems; reactions are grouped by the KEGG pathway of their KEGG reaction, so a group may be only a fragment of its pathway. Arrows are two-way because the pipeline did not curate directions.

1. D-fructose-1,6-bisphosphate D-glyceraldehyde-3-phosphate-lyase (glycerone-phosphate-forming) (MNXR2184_i), EC 4.1.2.13
   D-fructofuranose 1,6-bisphosphate(4-) <=> D-glyceraldehyde 3-phosphate + glycerone phosphate  (intracellular)
   Genes: fbaA [Celly_0650] or MetaCyc_GHJM_663_MONOMER
   KEGG R01068, R01070

2. D-glyceraldehyde-3-phosphate:NAD+ oxidoreductase (phosphorylating) (MNXR2549_i), EC 1.2.1.12, 1.2.1.13, 1.2.1.59
   H(+) + NADH(2-) + 3-phosphonato-D-glyceroyl phosphate(4-) <=> D-glyceraldehyde 3-phosphate + NAD(+) + phosphate  (intracellular)
   Genes: CELLY_RS00045 [Celly_0009] or gap [Celly_0589] or gap [Celly_2598] or MetaCyc_GHJM_9_MONOMER or MetaCyc_GHJM_602_MONOMER or MetaCyc_GHJM_2649_MONOMER
   KEGG R01061

3. D-glyceraldehyde-3-phosphate aldose-ketose-isomerase (MNXR5115_i), EC 5.3.1.1
   glycerone phosphate <=> D-glyceraldehyde 3-phosphate  (intracellular)
   Genes: tpiA [Celly_2325] or MetaCyc_GHJM_2366_MONOMER
   KEGG R01015

4. Sedoheptulose-7-phosphate:D-glyceraldehyde-3-phosphate glycolaldehyde transferase (MNXR56324_i), EC 2.2.1.1
   sedoheptulose 7-phosphate(2-) + D-glyceraldehyde 3-phosphate <=> D-xylulose 5-phosphate(2-) + D-ribose 5-phosphate  (intracellular)
   Genes: CELLY_RS01995 [Celly_0398] or CELLY_RS02000 [Celly_0399] or MetaCyc_GHJM_2832_MONOMER or MetaCyc_GHJM_403_MONOMER
   KEGG R01641

5. D-ribose-5-phosphate aldose-ketose-isomerase (MNXR55894_i), EC 5.3.1.20, 5.3.1.6
   D-ribulose 5-phosphate(2-) <=> D-ribose 5-phosphate  (intracellular)
   Genes: rpiB [Celly_1312] or MetaCyc_GHJM_1340_MONOMER
   KEGG R01056

6. D-Ribulose-5-phosphate 3-epimerase (MNXR4653_i), EC 5.1.3.1
   D-xylulose 5-phosphate(2-) <=> D-ribulose 5-phosphate(2-)  (intracellular)
   Genes: rpe [Celly_2032] or MetaCyc_GHJM_2070_MONOMER
   KEGG R01529

7. D-Fructose 6-phosphate:D-glyceraldehyde-3-phosphate glycolaldehyde transferase (MNXR35646_i), EC 2.2.1.1
   D-xylulose 5-phosphate(2-) + D-erythrose 4-phosphate(2-) <=> D-glyceraldehyde 3-phosphate + beta-D-fructofuranose 6-phosphate(2-)  (intracellular)
   Genes: CELLY_RS01995 [Celly_0398] or CELLY_RS02000 [Celly_0399] or MetaCyc_GHJM_2832_MONOMER or MetaCyc_GHJM_403_MONOMER
   KEGG R01067, R01830

8. D-glyceraldehyde-3-phosphate:NADP+ oxidoreductase (phosphorylating) (MNXR2550_i), EC 1.2.1.13, 1.2.1.59
   H(+) + 3-phosphonato-D-glyceroyl phosphate(4-) + NADPH <=> NADP(+) + D-glyceraldehyde 3-phosphate + phosphate  (intracellular)
   Genes: CELLY_RS00045 [Celly_0009] or gap [Celly_0589] or gap [Celly_2598]
   KEGG R01063

9. (S)-Malate:NADP+ oxidoreductase(oxaloacetate-decarboxylating) (MNXR3471_i), EC 1.1.1.38, 1.1.1.39, 1.1.1.40, 4.1.1.3
   CO(2) + pyruvate + NADPH <=> NADP(+) + (S)-malate  (intracellular)
   Genes: CELLY_RS09415 [Celly_1875] or MetaCyc_GHJM_1910_MONOMER
   KEGG R00216

10. (S)-malate:NAD+ oxidoreductase (MNXR3464_i), EC 1.1.1.299, 1.1.1.37, 1.1.1.38
   H(+) + NADH(2-) + oxaloacetate <=> NAD(+) + (S)-malate  (intracellular)
   Genes: CELLY_RS11515 [Celly_2294] or MetaCyc_GHJM_2333_MONOMER
   KEGG R00342

11. (S)-malate:NAD+ oxidoreductase (decarboxylating) (MNXR3470_i), EC 1.1.1.38, 1.1.1.39, 1.1.1.40, 4.1.1.3
   NAD(+) + (S)-malate <=> NADH(2-) + CO(2) + pyruvate  (intracellular)
   Genes: CELLY_RS09415 [Celly_1875] or MetaCyc_GHJM_1910_MONOMER
   KEGG R00214

12. ATP:oxaloacetate carboxy-lyase (transphosphorylating;phosphoenolpyruvate-forming) (MNXR4383_i), EC 4.1.1.49
   CO(2) + ADP + phosphoenolpyruvate <=> ATP + oxaloacetate  (intracellular)
   Genes: pckA [Celly_0915] or MetaCyc_GHJM_936_MONOMER
   KEGG R00341

13. L-Aspartate:2-oxoglutarate aminotransferase (MNXR32641_i), EC 2.6.1.1
   oxaloacetate + L-glutamate <=> 2-oxoglutarate + L-aspartate(1-)  (intracellular)
   Genes: CELLY_RS02935 [Celly_0582] or CELLY_RS03210 [Celly_0638] or MetaCyc_GHJM_595_MONOMER or MetaCyc_GHJM_651_MONOMER
   KEGG R00355

14. L-Alanine:2-oxoglutarate aminotransferase (MNXR32635_i), EC 2.6.1.2
   pyruvate + L-glutamate <=> 2-oxoglutarate + L-alanine zwitterion  (intracellular)
   Genes: ald [Celly_0906] or CELLY_RS14935 [Celly_2973] or CELLY_RS02935 [Celly_0582] or CELLY_RS03210 [Celly_0638]
   KEGG R00258

15. phosphate:oxaloacetate carboxy-lyase (adding phosphate;phosphoenolpyruvate-forming) (MNXR4381_i), EC 4.1.1.31
   H(+) + oxaloacetate + phosphate <=> CO(2) + H2O + phosphoenolpyruvate  (intracellular)
   Genes: pckA [Celly_0915]
   KEGG R00345

16. (S)-malate:NADP+ oxidoreductase (MNXR3468_i), EC 1.1.1.299, 1.1.1.82
   H(+) + oxaloacetate + NADPH <=> NADP(+) + (S)-malate  (intracellular)
   Genes: CELLY_RS11515 [Celly_2294]
   KEGG R00343

17. D-Fructose-1,6-bisphosphate 1-phosphohydrolase (MNXR39683_i), EC 3.1.3.11
   H2O + D-fructofuranose 1,6-bisphosphate(4-) <=> beta-D-fructofuranose 6-phosphate(2-) + phosphate  (intracellular)
   Genes: fbp [Celly_1749] or pfkA [Celly_2597] or MetaCyc_GHJM_1781_MONOMER
   KEGG R00762, R04780

18. Sedoheptulose 1,7-bisphosphate D-glyceraldehyde-3-phosphate-lyase (MNXR2186_i), EC 4.1.2.-, 4.1.2.13
   D-erythrose 4-phosphate(2-) + glycerone phosphate <=> sedoheptulose 1,7-bisphosphate(4-)  (intracellular)
   Genes: fbaA [Celly_0650]
   KEGG R01829

19. ATP:3-phospho-D-glycerate 1-phosphotransferase (MNXR4189_i), EC 2.7.2.3
   3-phosphonato-D-glyceroyl phosphate(4-) + ADP <=> 3-phospho-D-glycerate + ATP  (intracellular)
   Genes: CELLY_RS06745 [Celly_1340] or MetaCyc_GHJM_1370_MONOMER
   KEGG R01512